One subsystem of GCA_900200035.1 (dienerlab/2026_strain_course), a genome-scale metabolic model of an organism or community that the file does not name: 8 reactions and 5 genes.

- 2-Oxoglutarate + L-Aspartate ⇌ L-Glutamate + Oxaloacetate in the cytosol. L-Aspartate:2-oxoglutarate aminotransferase (EC 2.6.1.1, 2.6.1.57, 2.6.1.27), encoded by FZTC01000007_1_6 or FZTC01000009_1_54 or FZTC01000015_1_898 or FZTC01000017_1_27.
- 2-Oxoglutarate + L-Phenylalanine ⇌ L-Glutamate + Phenylpyruvate in the cytosol. L-Phenylalanine:2-oxoglutarate aminotransferase (EC 2.6.1.1, 2.6.1.57, 2.6.1.27), encoded by FZTC01000007_1_6 or FZTC01000009_1_54 or FZTC01000015_1_898 or FZTC01000017_1_27.
- 2-Oxoglutarate + L-Tyrosine ⇌ L-Glutamate + p-hydroxyphenylpyruvate in the cytosol. L-Tyrosine:2-oxoglutarate aminotransferase (EC 2.6.1.1, 2.6.1.57, 2.6.1.27), encoded by FZTC01000007_1_6 or FZTC01000009_1_54 or FZTC01000015_1_898 or FZTC01000017_1_27.
- 2-Oxoglutarate + L-Cysteine ⇌ L-Glutamate + Mercaptopyruvate in the cytosol. L-Cysteine:2-oxoglutarate aminotransferase (EC 2.6.1.1, 2.6.1.57, 2.6.1.27), encoded by FZTC01000007_1_6 or FZTC01000009_1_54 or FZTC01000015_1_898 or FZTC01000017_1_27.
- 2-Oxoglutarate + L-Cysteate ⇌ L-Glutamate + 3-Sulfopyruvate in the cytosol. L-Cysteate:2-oxoglutarate aminotransferase (EC 2.6.1.1, 2.6.1.57, 2.6.1.27), encoded by FZTC01000007_1_6 or FZTC01000009_1_54 or FZTC01000015_1_898 or FZTC01000017_1_27.
- 2-Oxoglutarate + 3-Sulfinoalanine ⇌ L-Glutamate + 3-Sulfinopyruvate in the cytosol. 3-Sulfino-L-alanine:2-oxoglutarate aminotransferase (EC 2.6.1.1, 2.6.1.57, 2.6.1.27), encoded by FZTC01000007_1_6 or FZTC01000009_1_54 or FZTC01000015_1_898 or FZTC01000017_1_27.
- 2-Oxoglutarate + (2S,4R)-2-amino-4-hydroxypentanedioate ⇌ L-Glutamate + (2R)-2-hydroxy-4-oxopentanedioate in the cytosol. L-erythro-4-Hydroxyglutamate:2-oxoglutarate aminotransferase (EC 2.6.1.1, 2.6.1.57, 2.6.1.27), encoded by FZTC01000007_1_6 or FZTC01000009_1_54 or FZTC01000015_1_898 or FZTC01000017_1_27.
- H2O + L-Cysteate → NH3 + Pyruvate + Sulfite in the cytosol. L-cysteate bisulfite-lyase (deaminating) (EC 4.4.1.25), encoded by FZTC01000020_1_204.

Subsystem: sulfolactate degradation III